One subsystem of AGORA2 Escherichia coli 97 0007, a genome-scale metabolic model of Escherichia coli 97 0007, version 2.01: 18 reactions and 10 genes.

1. Hydrolysis of L-alanyl-L-aspartate, EC 3.4.11.23
   L-alanyl-L-aspartate + H2O ⇌ L-alanine + L-aspartate  (cytosol)
   Genes: (BD66_RS22065 or WP_001018194.1) or BD66_RS00975 or BD66_RS23435 or BD66_RS12300 or (BD66_RS26890 or BD66_RS26895) or (WP_000133587.1 or BD66_RS09805) or (BD66_RS26895 or BD66_RS00735 or BD66_RS26890)

2. Hydrolysis of L-alanyl-L-glutamine, EC 3.4.11.23
   L-alanyl-L-glutamine + H2O ⇌ L-alanine + L-glutamine  (cytosol)
   Genes: (WP_001018194.1 or BD66_RS22065) or BD66_RS00975 or BD66_RS23435 or BD66_RS12300 or (BD66_RS26895 or BD66_RS26890) or (WP_000133587.1 or BD66_RS09805) or (BD66_RS00735 or BD66_RS26895 or BD66_RS26890)

3. Hydrolysis of L-alanyl-L-glutamate, EC 3.4.11.23
   L-alanyl-L-glutamate + H2O ⇌ L-alanine + L-glutamate  (cytosol)
   Genes: (WP_001018194.1 or BD66_RS22065) or BD66_RS00975 or BD66_RS23435 or BD66_RS12300 or (BD66_RS26895 or BD66_RS26890) or (WP_000133587.1 or BD66_RS09805) or (BD66_RS26895 or BD66_RS00735 or BD66_RS26890)

4. Hydrolysis of L-alanylglycine, EC 3.4.11.23
   L-alanylglycine + H2O ⇌ L-alanine + Glycine  (cytosol)
   Genes: (BD66_RS22065 or WP_001018194.1) or BD66_RS00975 or BD66_RS23435 or BD66_RS12300 or (BD66_RS26895 or BD66_RS26890) or (WP_000133587.1 or BD66_RS09805) or (BD66_RS26890 or BD66_RS26895 or BD66_RS00735)

5. Hydrolysis of L-alanyl-L-histidine, EC 3.4.11.23
   L-alanyl-L-histidine + H2O ⇌ L-alanine + L-histidine  (cytosol)
   Genes: (WP_001018194.1 or BD66_RS22065) or BD66_RS00975 or BD66_RS23435 or BD66_RS12300 or (BD66_RS26890 or BD66_RS26895) or (BD66_RS09805 or WP_000133587.1) or (BD66_RS26890 or BD66_RS00735 or BD66_RS26895)

6. Hydrolysis of L-alanyl-L-leucine, EC 3.4.11.23
   L-alanyl-L-leucine + H2O ⇌ L-alanine + L-leucine  (cytosol)
   Genes: (BD66_RS22065 or WP_001018194.1) or BD66_RS00975 or BD66_RS23435 or BD66_RS12300 or (BD66_RS26890 or BD66_RS26895) or (BD66_RS09805 or WP_000133587.1) or (BD66_RS00735 or BD66_RS26895 or BD66_RS26890)

7. Hydrolysis of L-alanyl-L-threonine, EC 3.4.11.23
   L-alanyl-L-threonine + H2O ⇌ L-alanine + L-threonine  (cytosol)
   Genes: (WP_001018194.1 or BD66_RS22065) or BD66_RS00975 or BD66_RS23435 or BD66_RS12300 or (BD66_RS26895 or BD66_RS26890) or (WP_000133587.1 or BD66_RS09805) or (BD66_RS00735 or BD66_RS26895 or BD66_RS26890)

8. Hydrolysis of L-methionyl-L-alanine, EC 3.4.11.23
   H2O + L-methionyl-L-alanine ⇌ L-alanine + L-methionine  (cytosol)
   Genes: (WP_001018194.1 or BD66_RS22065) or BD66_RS00975 or BD66_RS23435 or BD66_RS12300 or (BD66_RS26895 or BD66_RS26890) or (BD66_RS09805 or WP_000133587.1) or (BD66_RS00735 or BD66_RS26895 or BD66_RS26890)

9. Hydrolysis of Glycyl-L-methionine, EC 3.4.11.23
   Glycyl-L-methionine + H2O ⇌ Glycine + L-methionine  (cytosol)
   Genes: (WP_001018194.1 or BD66_RS22065) or BD66_RS00975 or BD66_RS23435 or BD66_RS12300 or (BD66_RS26895 or BD66_RS26890) or (BD66_RS09805 or WP_000133587.1) or (BD66_RS26895 or BD66_RS00735 or BD66_RS26890)

10. Hydrolysis of Glycyl-L-asparagine, EC 3.4.11.23
   Glycyl-L-asparagine + H2O ⇌ L-asparagine + Glycine  (cytosol)
   Genes: (WP_001018194.1 or BD66_RS22065) or BD66_RS00975 or BD66_RS23435 or BD66_RS12300 or (BD66_RS26895 or BD66_RS26890) or (WP_000133587.1 or BD66_RS09805) or (BD66_RS26890 or BD66_RS00735 or BD66_RS26895)

11. Hydrolysis of Glycyl-L-aspartate, EC 3.4.11.23
   Glycyl-L-aspartate + H2O ⇌ L-aspartate + Glycine  (cytosol)
   Genes: (BD66_RS22065 or WP_001018194.1) or BD66_RS00975 or BD66_RS23435 or BD66_RS12300 or (BD66_RS26890 or BD66_RS26895) or (BD66_RS09805 or WP_000133587.1) or (BD66_RS26890 or BD66_RS00735 or BD66_RS26895)

12. Hydrolysis of Glycyl-L-glutamine, EC 3.4.11.23
   Glycyl-L-glutamine + H2O ⇌ L-glutamine + Glycine  (cytosol)
   Genes: (BD66_RS22065 or WP_001018194.1) or BD66_RS00975 or BD66_RS23435 or BD66_RS12300 or (BD66_RS26890 or BD66_RS26895) or (BD66_RS09805 or WP_000133587.1) or (BD66_RS26895 or BD66_RS00735 or BD66_RS26890)

13. Hydrolysis of Glycyl-L-glutamate, EC 3.4.11.23
   Glycyl-L-glutamate + H2O ⇌ L-glutamate + Glycine  (cytosol)
   Genes: (WP_001018194.1 or BD66_RS22065) or BD66_RS00975 or BD66_RS23435 or BD66_RS12300 or (BD66_RS26895 or BD66_RS26890) or (BD66_RS09805 or WP_000133587.1) or (BD66_RS26890 or BD66_RS00735 or BD66_RS26895)

14. Hydrolysis of Glycylleucine, EC 3.4.11.2
   Glycylleucine + H2O ⇌ Glycine + L-leucine  (cytosol)
   Genes: (BD66_RS22065 or WP_001018194.1) or BD66_RS00975 or BD66_RS23435 or BD66_RS12300 or (BD66_RS26895 or BD66_RS26890) or (BD66_RS09805 or WP_000133587.1) or (BD66_RS26890 or BD66_RS00735 or BD66_RS26895)

15. Hydrolysis of Glycylphenylalanine, EC 3.4.11.2
   Glycylphenylalanine + H2O ⇌ Glycine + L-phenylalanine  (cytosol)
   Genes: (BD66_RS22065 or WP_001018194.1) or BD66_RS00975 or BD66_RS23435 or BD66_RS12300 or (BD66_RS26895 or BD66_RS26890) or (BD66_RS09805 or WP_000133587.1) or (BD66_RS26890 or BD66_RS00735 or BD66_RS26895)

16. Hydrolysis of Prolylglycine, EC 3.4.13.18
   Glycylproline + H2O ⇌ Glycine + L-proline  (cytosol)
   Genes: (WP_001018194.1 or BD66_RS22065) or BD66_RS00975 or BD66_RS23435 or BD66_RS12300 or (BD66_RS26890 or BD66_RS26895) or (BD66_RS09805 or WP_000133587.1) or (BD66_RS26890 or BD66_RS00735 or BD66_RS26895)

17. Hydrolysis of Glycyl-L-tyrosine, EC 3.4.11.23
   Glycyl-L-tyrosine + H2O ⇌ Glycine + L-tyrosine  (cytosol)
   Genes: (BD66_RS22065 or WP_001018194.1) or BD66_RS00975 or BD66_RS23435 or BD66_RS12300 or (BD66_RS26895 or BD66_RS26890) or (WP_000133587.1 or BD66_RS09805) or (BD66_RS26895 or BD66_RS00735 or BD66_RS26890)

18. Gly-Cys aminopeptidase
   Gly-Cys + H2O → L-cysteine + Glycine  (cytosol)
   Genes: (BD66_RS22065 or WP_001018194.1) or BD66_RS00975 or BD66_RS23435 or BD66_RS12300 or (BD66_RS26895 or BD66_RS26890) or (WP_000133587.1 or BD66_RS09805) or (BD66_RS26895 or BD66_RS00735 or BD66_RS26890)

Genes: BD66_RS22065, WP_001018194.1, BD66_RS00975, BD66_RS23435, BD66_RS12300, BD66_RS26890, BD66_RS26895, WP_000133587.1, BD66_RS09805, BD66_RS00735

Subsystem: Peptide metabolism